# Cardiolipin Biosynthesis CL(a-13:0/i-13:0/i-15:0/20:0) (PW448368)

Organism: Mus musculus
Category: Metabolic
Propagated by homology from PW387149

## Description
Cardiolipin (CL) is an important component of the inner mitochondrial membrane where it constitutes about 20% of the total lipid composition. It is essential for the optimal function of numerous enzymes that are involved in mitochondrial energy metabolism (Wikipedia). Cardiolipin biosynthesis occurs mainly in the mitochondria, but there also exists an alternative synthesis route for CDP-diacylglycerol that takes place in the endoplasmic reticulum. This second route may supplement this pathway. All membrane-localized enzymes are coloured dark green in the image. First, dihydroxyacetone phosphate (or glycerone phosphate) from glycolysis is used by the cytosolic enzyme glycerol-3-phosphate dehydrogenase [NAD(+)] to synthesize sn-glycerol 3-phosphate. Second, the mitochondrial outer membrane enzyme glycerol-3-phosphate acyltransferase esterifies an acyl-group to the sn-1 position of sn-glycerol 3-phosphate to form 1-acyl-sn-glycerol 3-phosphate (lysophosphatidic acid or LPA). Third, the enzyme 1-acyl-sn-glycerol-3-phosphate acyltransferase converts LPA into phosphatidic acid (PA or 1,2-diacyl-sn-glycerol 3-phosphate) by esterifying an acyl-group to the sn-2 position of the glycerol backbone. PA is then transferred to the inner mitochondrial membrane to continue cardiolipin synthesis. Fourth, magnesium-dependent phosphatidate cytidylyltransferase catalyzes the conversion of PA into CDP-diacylglycerol. Fifth, CDP-diacylglycerol--glycerol-3-phosphate 3-phosphatidyltransferase synthesizes phosphatidylglycerophosphate (PGP). Sixth, phosphatidylglycerophosphatase and protein-tyrosine phosphatase dephosphorylates PGP to form phosphatidylglycerol (PG). Last, cardiolipin synthase catalyzes the synthesis of cardiolipin by transferring a phosphatidyl group from a second CDP-diacylglycerol to PG. It requires a divalent metal cation cofactor.

## Reactions among these elements
1. Dihydroxyacetone phosphate + NADH => Glycerol 3-phosphate + NAD; catalysed by Glycerol-3-phosphate dehydrogenase [NAD(+)], cytoplasmic (Gpd1)
2. Anteisotridecanoyl-CoA + Glycerol 3-phosphate => Coenzyme A + LysoPA(a-13:0/0:0); catalysed by Glycerol-3-phosphate acyltransferase
3. LysoPA(a-13:0/0:0) + Isotridecanoyl-CoA => PA(a-13:0/i-13:0) + Coenzyme A; catalysed by 1-Acyl-sn-glycerol-3-phosphate acyltransferase epsilon
4. Cytidine triphosphate + PA(a-13:0/i-13:0) => Pyrophosphate + CDP-DG(a-13:0/i-13:0); catalysed by Phosphatidate cytidylyltransferase 2
5. CDP-DG(a-13:0/i-13:0) + Glycerol 3-phosphate => PGP(a-13:0/i-13:0) + Cytidine monophosphate; catalysed by CDP-diacylglycerol--glycerol-3-phosphate 3-phosphatidyltransferase, mitochondrial

## Proteins
Glycerol-3-phosphate dehydrogenase [NAD(+)], cytoplasmic (Gpd1, P13707); Glycerol-3-phosphate dehydrogenase [NAD(+)], cytoplasmic (Gpd1, Q5DTS5); 1-Acyl-sn-glycerol-3-phosphate acyltransferase epsilon (Agpat5, Q9D1E8); 1-acyl-sn-glycerol-3-phosphate acyltransferase epsilon (Agpat5, Q8CGN6); Phosphatidate cytidylyltransferase 2 (Cds2, Q99L43); Phosphatidate cytidylyltransferase 2 (Cds2, Q6NSU1); CDP-diacylglycerol--glycerol-3-phosphate 3-phosphatidyltransferase, mitochondrial (Pgs1, Q8BHF7); CDP-diacylglycerol--glycerol-3-phosphate 3-phosphatidyltransferase, mitochondrial (Pgs1, Q8R4R7); Phosphatidylglycerophosphatase and protein-tyrosine phosphatase 1 (Ptpmt1, Q66GT5); Phosphatidylglycerophosphatase and protein-tyrosine phosphatase 1 (Ptpmt1, Q9D622); Glycerol-3-phosphate acyltransferase; Cardiolipin synthase

## Genes in the diagram
Gpam, Crls1

## Metabolites
Anteisotridecanoyl-CoA; CDP-DG(a-13:0/i-13:0); Coenzyme A; Cytidine monophosphate; Cytidine triphosphate; Dihydroxyacetone phosphate; Glycerol 3-phosphate; Hydrogen Ion; Isotridecanoyl-CoA; LysoPA(a-13:0/0:0); NAD; NADH; PA(a-13:0/i-13:0); PG(16:0/16:0); PGP(a-13:0/i-13:0); Phosphate; Pyrophosphate; Water